Lreu_LR8 (Lactobacillus_reuteri_MM41A_GEM): Nucleotide Metabolism
Organism: Limosilactobacillus reuteri
3 reactions and 5 genes.
The model file names no subsystems; reactions are grouped by the subsystem or pathway that their identifiers have in BiGG, VMH, KEGG or MetaCyc, so a group may be only a fragment of its pathway.

- AMP + Inorganic triphosphate <-> ADP + Diphosphate in the cytosol. Adenylate kinase (Inorganic triphosphate) (EC 2.7.4.3), encoded by DKZ34_00555. MetaNetX MNXR95451.
- ATP + Ammonium + UTP -> ADP + CTP + 2 H+ + Phosphate in the cytosol. CTP synthase  NH3 (EC 6.3.4.2), encoded by DKZ34_06210 or DKZ34_07855. Rhea 16597, 16598; KEGG R00571; MetaNetX MNXR96944.
- (S)-Dihydroorotate + NAD+ -> H+ + NADH + Orotate in the cytosol. Dihydoorotic acid dehydrogenase NAD, encoded by LLMG_RS05610_missing and DKZ34_08390. Closed in the default model.

Genes: DKZ34_00555, DKZ34_06210, DKZ34_07855, LLMG_RS05610_missing, DKZ34_08390